beta-Lactam resistance - Yersinia pestis Z176003
KEGG pathway ypz01501
Organism: Yersinia pestis Z176003 (Prokaryotes > Bacteria > Enterobacteria > Yersinia)
Genes are placed on KEGG's reference pathway by orthology. The organism may not use every step.
Class: Human Diseases > Drug resistance: antimicrobial

## Interactions and regulation (reference wiring, genes placed by orthology)
* YPZ3_1288 [ompF] activates beta-Lactam antibiotics.
* beta-Lactam antibiotics inhibits mrcA, pbpA, ftsI and the complex of acrB/YPZ3_0706 [acrB]/YPZ3_3075 [acrB] + acrA/YPZ3_0705 [acrA]/YPZ3_3076 [acrA] + YPZ3_0588 [tolC]/YPZ3_0620 [tolC]/YPZ3_3074 [oprM].
* beta-Lactam antibiotics indirectly activates ampG and mppA group (mppA, oppA, oppB, oppC, oppD, oppF).
* mppA group indirectly activates nagZ.
* ampG indirectly activates nagZ.
* ompC activates beta-Lactam antibiotics.

## Genes
* YPZ3_1288: putative outer membrane porin C protein [K09476]
* ompC (YPZ3_1126): outer membrane protein C, porin [K09475]
* ampG (YPZ3_2782): Beta-lactamase induction signal transducer AmpG [K08218]
* nagZ (YPZ3_2074): beta-hexosaminidase [K01207; EC 3.2.1.52]
* mppA (YPZ3_1538): putative periplasmic murein peptide-binding protein [K15580]
* oppA (YPZ3_1664): oligopeptide ABC transporter, periplasmic oligopeptide-binding protein [K15580]
* oppB (YPZ3_1663): oligopeptide permease ABC transporter membrane component [K15581]
* oppC (YPZ3_1662): oligopeptide transport system permease protein [K15582]
* oppD (YPZ3_1661): oligopeptide transporter ATP-binding component [K15583]
* oppF (YPZ3_1660): oligopeptide transport ATP-binding protein [K10823]
* YPZ3_0705: putative drug efflux protein [K03585]
* acrA (YPZ3_2757): acriflavine resistance protein A [K03585]
* YPZ3_3076: multidrug efflux protein [K03585]
* YPZ3_0706: putative integral membrane efflux protein [K18138]
* acrB (YPZ3_2758): multidrug efflux protein [K18138]
* YPZ3_3075: multidrug efflux protein [K18138]
* YPZ3_3074: outer membrane protein, efflux pump [K18139]
* YPZ3_0588: outer membrane efflux protein [K12340]
* YPZ3_0620: ABC-transporter outer membrane component [K12340]
* mrcA (YPZ3_0124): penicillin-binding protein [K05366; EC 2.4.99.28, 3.4.16.4]
* pbpA (YPZ3_2298): penicillin-binding protein 2 [K05515; EC 3.4.16.4]
* ftsI (YPZ3_0527): penicillin-binding protein 3 [K03587; EC 3.4.16.4]
